Lactobacillus_reuteri_MM2_3_ (opencobra/cobratoolbox), a genome-scale metabolic model of Limosilactobacillus reuteri MM2-3: subsystems with one or two reactions

Benzoate degradation
1. 4-oxalocrotonate tautomerase
   2-Hydroxymuconate ⇌ 4-Oxalocrotonate  (cytosol)
   Genes: 585517.3.peg.1490
2. 4-carboxymuconolactone decarboxylase, EC 4.1.1.44
   2-Carboxy-2,5-dihydro-5-oxofuran-2-acetate + H+ → 5-Oxo-4,5-dihydrofuran-2-acetate + CO2  (cytosol)
   Genes: 585517.3.peg.373

Aminobenzoate degradation
1. 4-Nitrophenyl phosphate phosphohydrolase
   4-nitrophenyl phosphate(2-) + H2O → H+ + phosphate + 4-Hydroxynitrobenzene, p-Nitrophenol  (cytosol)
   Genes: 585517.3.peg.228
2. Acylamide aminohydrolase
   Benzamide + H2O → benzoate + Ammonium  (cytosol)
   Genes: 585517.3.peg.1001

Tropane, piperidine and pyridine alkaloid biosynthesis
1. 2-Aminoadipate 6-semialdehyde, EC 1.2.1.31, 1.4.1.18
   L-allysine → H2O + H+ + 1-piperideine-6-carboxylate  (cytosol)

Tryptophan metabolism
1. Acetyl Coenzyme A C-Acetyltransferase, EC 2.3.1.9
   2 Acetyl-CoA ⇌ Acetoacetyl-CoA + CoA  (cytosol)
   Genes: 585517.3.peg.459 or 585517.3.peg.459

Glutathione metabolism
1. Alanyl Aminopeptidase (Cys-Gly), EC 3.4.11.1, 3.4.11.2, 3.4.11.23
   L-cysteinylglycine + H2O → L-cysteine + Glycine  (cytosol)
   Genes: 585517.3.peg.1784 or 585517.3.peg.584
2. Gamma-Glutamylcysteine Synthetase, EC 6.3.2.2
   ATP + L-cysteine + L-glutamate(1-) → ADP + gamma-L-Glutamyl-L-cysteine + H+ + phosphate  (cytosol)
   Genes: 585517.3.peg.468 or 585517.3.peg.594

Biotin metabolism
1. biotin-[acetyl-CoA-carboxylase] ligase, irreversible
   Biotinyl-5-AMP + Diphosphate → ATP + Biotin + H+  (cytosol)
   Genes: 585517.3.peg.1374
2. biotin-carboxyl-carrier-protein:carbon-dioxide ligase (ADP-forming)
   Holocarboxylase (biotin covalent bound to Lys residue of apoC) + ATP + Bicarbonate → ADP + Carboxybiotin-carboxyl-carrier protein + H+ + phosphate  (cytosol)
   Genes: 585517.3.peg.1374 and 585517.3.peg.893 and 585517.3.peg.895

tRNA Charging
1. glutamyl-tRNA reductase, EC 1.2.1.70
   L-Glutamyl-tRNA(Glu) + H+ + NADPH → L-Glutamate 1-semialdehyde + NADP+ + tRNA (Glu)  (cytosol)
   Genes: 585517.3.peg.161
2. Glutamyl-tRNA synthetase, EC 6.1.1, 6.1.1.17, 6.1.1.24
   ATP + L-glutamate(1-) + tRNA (Glu) → AMP + L-Glutamyl-tRNA(Glu) + Diphosphate  (cytosol)
   Genes: 585517.3.peg.1769

Tetrahydrobiopterin metabolism
1. GTP Cyclohydrolase I, EC 3.5.4.16
   GTP + H2O → 7,8-dihydroneopterin 3-triphosphate(4-) + Formate + H+  (cytosol)
   Genes: 585517.3.peg.1694

Miscellaneous
1. Carboxylic Acid Dissociation
   CO2 + H2O ⇌ H+ + Bicarbonate  (cytosol)

Biosynthesis of siderophore group nonribosomal peptides
1. isochorismatase, EC 3.3.2.1
   H2O + Isochorismate → 2,3-Dihydro-2,3-dihydroxybenzoate + pyruvate  (cytosol)
   Genes: 585517.3.peg.629

Histidine metabolism
1. iad[c] amidohydrolase
   H2O + Indole-3-acetamide → indole-3-acetate + Ammonium  (cytosol)
   Genes: 585517.3.peg.1001

Phenylalanine metabolism
1. L-arogenate:2-oxoglutarate aminotransferase
   L-Arogenate + Oxaloacetate ⇌ L-aspartate(1-) + Prephenate  (cytosol)
   Genes: 585517.3.peg.1384 or 585517.3.peg.1770 or 585517.3.peg.450
2. Phenylalanine Transaminase, EC 2.6.1.1, 2.6.1.5, 2.6.1.57
   2-Oxoglutarate + L-phenylalanine ⇌ L-glutamate(1-) + keto-phenylpyruvate  (cytosol)
   Genes: 585517.3.peg.1384 or 585517.3.peg.1770 or 585517.3.peg.450

Oxidative phosphorylation
1. Inorganic Diphosphatase, EC 3.6.1.1
   H2O + Diphosphate → H+ + 2 phosphate  (cytosol)
   Genes: 585517.3.peg.1425

Lipoate metabolism
1. RE1944, EC 2.7.7.63, 6.3.1.20
   ATP + Lipoate ⇌ lipoyl-AMP(1-) + Diphosphate  (cytosol)
   Genes: 585517.3.peg.135 or 585517.3.peg.1613

Others
1. RE3351C
   5-Hydroxyisourate + H2O ⇌ (R)-Allantoin + CO2  (cytosol)
2. Peptide-methionine thioredoxin-disulfide S-oxidoreductase
   H2O + Peptide-L-methionine + Oxidized thioredoxin ⇌ Peptide-L-methionine (R)-S-oxide + Reduced thioredoxin  (cytosol)
   Genes: 585517.3.peg.1575

Nucleotide sugar metabolism
1. DTDPglucose 4, 6-Dehydratase, EC 4.2.1.46
   dTDP-glucose(2-) → dTDP-4-dehydro-6-deoxy-alpha-D-glucose(2-) + H2O  (cytosol)
   Genes: 585517.3.peg.1480

ROS detoxification
1. hydrogen peroxide reductase (thioredoxin), EC 1.11.1.15, 1.11.1.16
   Hydrogen peroxide + Reduced thioredoxin → 2 H2O + Oxidized thioredoxin  (cytosol)
   Genes: 585517.3.peg.279 or 585517.3.peg.958

Sulfur metabolism
1. Thioredoxin reductase (EC 1.8.1.9)
   H+ + NADPH + Oxidized thioredoxin ⇌ NADP+ + Reduced thioredoxin  (cytosol)
   Genes: 585517.3.peg.115 or 585517.3.peg.1197

Tyrosine metabolism
1. Tyrosine Transaminase, EC 2.6.1.1, 2.6.1.5, 2.6.1.57
   2-Oxoglutarate + L-tyrosine ⇌ 3-(4-hydroxyphenyl)pyruvate + L-glutamate(1-)  (cytosol)
   Genes: 585517.3.peg.1384 or 585517.3.peg.1770 or 585517.3.peg.450

Unassigned
1. ATP:(R)-Glycerate 3-Phosphotransferase Ec:2.7.1.31
   ATP + D-glycerate → 3-Phospho-D-glycerate + ADP + H+  (cytosol)
   Genes: 585517.3.peg.1266